Glyoxylate and dicarboxylate metabolism in Salmonella enterica subsp enterica serovar Montevideo str ATCC BAA710
Subsystem of AGORA2 Salmonella enterica subsp enterica serovar Montevideo str ATCC BAA710, a genome-scale metabolic model of Salmonella enterica subsp enterica serovar Montevideo str ATCC BAA710, version 2.01. It holds 10 reactions and 15 genes.

1. formamidase, EC 3.5.1.49
   Formamide + H2O => Formate + Ammonium  (cytosol)

2. Formate Dehydrogenase, EC 1.2.1.2
   Formate + NAD+ => CO2 + NADH  (cytosol)
   Genes: SEEM710_RS23350 or SEEM710_RS0121615 or SEEM710_RS23355 or SEEM710_RS0122345 or SEEM710_RS34750 or SEEM710_RS34755 or SEEM710_RS34760

3. Glyoxylate synthase, reversible, EC 2.3.3.9
   CoA + H+ + L-malate <=> Acetyl-CoA + glyoxylate + H2O  (cytosol)
   Genes: 749953.3.2552_44.peg

4. Glyoxylate Oxidase
   glyoxylate + H2O + NAD+ => 2 H+ + NADH + oxalate(2-)  (cytosol)
   Genes: SEEM710_RS30470

5. hydroxypyruvate isomerase, EC 5.3.1.22
   3-hydroxypyruvate <=> 2-Hydroxy-3-oxopropanoate  (cytosol)
   Genes: SEEM710_RS29475

6. tartronate semialdehyde reductase irreversible
   2-Hydroxy-3-oxopropanoate + H+ + NADH => D-glycerate + NAD+  (cytosol)
   Genes: SEEM710_RS31095

7. tartronate semialdehyde reductase, NADP, EC 1.1.1.60
   2-Hydroxy-3-oxopropanoate + H+ + NADPH <=> D-glycerate + NADP+  (cytosol)
   Genes: SEEM710_RS31095

8. lacaldehyde reductase (S-propane-1,2-diol forming), EC 1.1.1.77
   H+ + (S)-lactaldehyde + NADH <=> (S)-propane-1,2-diol + NAD+  (cytosol)
   Genes: SEEM710_RS29720

9. Phosphoglycolate Phosphatase, EC 3.1.3.18
   2-phosphonatoglycolate(3-) + H2O => glycolate + phosphate  (cytosol)
   Genes: SEEM710_RS32255

10. L(+)-tartrate dehydratase, EC 4.2.1.32
   L-tartrate => H2O + Oxaloacetate  (cytosol)
   Genes: SEEM710_RS31600 or SEEM710_RS31605

Genes: SEEM710_RS23350, SEEM710_RS0121615, SEEM710_RS23355, SEEM710_RS0122345, SEEM710_RS34750, SEEM710_RS34755, SEEM710_RS34760, SEEM710_RS30470, 749953.3.2552_44.peg, SEEM710_RS29475, SEEM710_RS29720, SEEM710_RS32255, SEEM710_RS31600, SEEM710_RS31605, SEEM710_RS31095